Drug metabolism - cytochrome P450 in Corynebacterium singulare
Subsystem of 161899.3 (emmamglass/ProbioticsAndWomensHealth), a genome-scale metabolic model of Corynebacterium singulare. It holds 3 reactions and 2 genes.
The model file names no subsystems; reactions are grouped by the subsystem or pathway that their identifiers have in BiGG, VMH, KEGG or MetaCyc, so a group may be only a fragment of its pathway.
Gene identifiers with a prefix, such as msg:MSMEI_6651, appear to be sequence matches in KEGG and can belong to other species.

- 2-Phenyl-1,3-propanediol monocarbamate + NAD <=> 3-Carbamoyl-2-phenylpropionaldehyde + NADH + H+ in the cytosol. 2-phenyl-1,3-propanediol monocarbamate:NAD+ oxidoreductase (EC 1.1.1.1), encoded by msg:MSMEI_6651 or car:cauri_0635.
- 4-Hydroxy-5-phenyltetrahydro-1,3-oxazin-2-one + NAD => 5-Phenyl-1,3-oxazinane-2,4-dione + NADH + H+ in the cytosol. 4-hydroxy-5-phenyltetrahydro-1,3-oxazin-2-one:NAD+ oxidoreductase (EC 1.1.1.1), encoded by msg:MSMEI_6651 or car:cauri_0635.
- Aldophosphamide + NADH + H+ <=> Alcophosphamide + NAD in the cytosol. alcophosphamide:NAD+ oxidoreductase (EC 1.1.1.1), encoded by msg:MSMEI_6651 or car:cauri_0635.